Pathway: Folate biosynthesis - Buchnera aphidicola USDA (Myzus persicae)
KEGG pathway bapu00790
Organism: Buchnera aphidicola USDA (Myzus persicae) (Prokaryotes > Bacteria > Enterobacteria > Buchnera)
Projected from a reference pathway through KEGG orthologs, so not all of it need apply to this organism.
Class: Metabolism > Metabolism of cofactors and vitamins

PreQ1 biosynthesis, GTP => 7-Aminomethyl-7-deazaguanine (module M00988, complete in this genome):
Step 1: GTP => Formamidopyrimidine nucleoside triphosphate. GTP + H2O <=> Formamidopyrimidine nucleoside triphosphate (R00428, EC 3.5.4.16). Catalysed by GTP cyclohydrolase IA: fole (BUMPUSDA_CDS00458).
Step 2: Formamidopyrimidine nucleoside triphosphate => 2,5-Diaminopyrimidine nucleoside triphosphate. Formamidopyrimidine nucleoside triphosphate + H2O <=> 2,5-Diaminopyrimidine nucleoside triphosphate + Formate (R05046, EC 3.5.4.16). Catalysed by GTP cyclohydrolase IA: fole.
Step 3: 2,5-Diaminopyrimidine nucleoside triphosphate <=> 2,5-Diamino-6-(5'-triphosphoryl-3',4'-trihydroxy-2'-oxopentyl)-amino-4-oxopyrimidine (R05048, EC 3.5.4.16). Catalysed by GTP cyclohydrolase IA: fole.
Step 4: 2,5-Diamino-6-(5'-triphosphoryl-3',4'-trihydroxy-2'-oxopentyl)-amino-4-oxopyrimidine => 7,8-Dihydroneopterin 3'-triphosphate. 7,8-Dihydroneopterin 3'-triphosphate + H2O <=> 2,5-Diamino-6-(5'-triphosphoryl-3',4'-trihydroxy-2'-oxopentyl)-amino-4-oxopyrimidine (R04639, EC 3.5.4.16). Catalysed by GTP cyclohydrolase IA: fole.
Step 5: 7,8-Dihydroneopterin 3'-triphosphate => 6-Carboxy-5,6,7,8-tetrahydropterin. 7,8-Dihydroneopterin 3'-triphosphate + H2O <=> 6-Carboxy-5,6,7,8-tetrahydropterin + Acetaldehyde + Triphosphate (R09959, EC 4.1.2.50). Catalysed by 6-pyruvoyltetrahydropterin/6-carboxytetrahydropterin synthase: sscr (BUMPUSDA_CDS00182).
Step 6: 6-Carboxy-5,6,7,8-tetrahydropterin => 7-Carboxy-7-carbaguanine. 6-Carboxy-5,6,7,8-tetrahydropterin <=> 7-Carboxy-7-carbaguanine + Ammonia (R10002, EC 4.3.99.3). Catalysed by 7-carboxy-7-deazaguanine synthase: ygcf (BUMPUSDA_CDS00183).
Step 7: 7-Carboxy-7-carbaguanine => 7-Cyano-7-carbaguanine. 2 ATP + Ammonia + 7-Carboxy-7-carbaguanine <=> 2 AMP + 2 Diphosphate + 7-Cyano-7-carbaguanine (R09978, EC 6.3.4.20). Catalysed by 7-cyano-7-deazaguanine synthase: quec (BUMPUSDA_CDS00121).
Step 8: 7-Cyano-7-carbaguanine => 7-Aminomethyl-7-carbaguanine. 7-Aminomethyl-7-carbaguanine + 2 NADP+ <=> 7-Cyano-7-carbaguanine + 2 NADPH + 2 H+ (R07605, EC 1.7.1.13). Catalysed by 7-cyano-7-deazaguanine reductase: quef (BUMPUSDA_CDS00298).

Tetrahydrofolate biosynthesis, GTP => THF (module M00126, partly present):
Step 1: GTP => Formamidopyrimidine nucleoside triphosphate. Reaction R00428 (fole), as in step 1 of module M00988.
Step 2: Formamidopyrimidine nucleoside triphosphate => 2,5-Diaminopyrimidine nucleoside triphosphate. Reaction R05046 (fole), as in step 2 of module M00988.
Step 3: 2,5-Diaminopyrimidine nucleoside triphosphate => 2,5-Diamino-6-(5'-triphosphoryl-3',4'-trihydroxy-2'-oxopentyl)-amino-4-oxopyrimidine. Reaction R05048 (fole), as in step 3 of module M00988.
Step 4: 2,5-Diamino-6-(5'-triphosphoryl-3',4'-trihydroxy-2'-oxopentyl)-amino-4-oxopyrimidine => 7,8-Dihydroneopterin 3'-triphosphate. Reaction R04639 (fole), as in step 4 of module M00988.
Step 5: 7,8-Dihydroneopterin 3'-triphosphate => Dihydroneopterin phosphate. Reaction R04638. No gene is listed for this step.
Step 6: Dihydroneopterin phosphate => 7,8-Dihydroneopterin. Reaction R04621. No gene is listed for this step.
Step 7: 7,8-Dihydroneopterin => 6-(Hydroxymethyl)-7,8-dihydropterin. Reaction R03504. No gene is listed for this step.
Step 8: 6-(Hydroxymethyl)-7,8-dihydropterin => 6-Hydroxymethyl-7,8-dihydropterin diphosphate. Reaction R03503. No gene is listed for this step.
Step 9: From the product of step 7: 6-(Hydroxymethyl)-7,8-dihydropterin => Dihydropteroate. Reaction R03066. No gene is listed for this step.
Step 10: From the product of step 8: 6-Hydroxymethyl-7,8-dihydropterin diphosphate => Dihydropteroate. Reaction R03067. No gene is listed for this step.
Step 11: Dihydropteroate => Dihydrofolate. ATP + Dihydropteroate + L-Glutamate <=> ADP + Orthophosphate + Dihydrofolate (R02237, EC 6.3.2.12, 6.3.2.17). Catalysed by dihydrofolate synthase / folylpolyglutamate synthase: folc (BUMPUSDA_CDS00426).
Step 12: Dihydrofolate <=> Tetrahydrofolate. Tetrahydrofolate + NAD+ <=> Dihydrofolate + NADH + H+ (R00936, EC 1.5.1.3). Catalysed by dihydrofolate reductase: fola (BUMPUSDA_CDS00451). Alternatively: Tetrahydrofolate + NADP+ <=> Dihydrofolate + NADPH + H+ (R00939, EC 1.5.1.3). Catalysed by dihydrofolate reductase: fola.

Further reactions:
GTP => 2,5-Diamino-6-(5-phospho-D-ribosylamino)pyrimidin-4(3H)-one. GTP + 4 H2O <=> Formate + 2,5-Diamino-6-(5-phospho-D-ribosylamino)pyrimidin-4(3H)-one + 2 Orthophosphate (R00425, EC 3.5.4.25). Catalysed by GTP cyclohydrolase II: riba (BUMPUSDA_CDS00325).
7,8-Dihydroneopterin 3'-triphosphate => 6-Pyruvoyltetrahydropterin. 7,8-Dihydroneopterin 3'-triphosphate <=> 6-Pyruvoyltetrahydropterin + Triphosphate (R04286, EC 4.2.3.12). Catalysed by 6-pyruvoyltetrahydropterin/6-carboxytetrahydropterin synthase: sscr.
Dihydrofolate <=> Folate. Dihydrofolate + NAD+ <=> Folate + NADH + H+ (R02235, EC 1.5.1.3). Catalysed by dihydrofolate reductase: fola.
Folate => Tetrahydrofolate. Tetrahydrofolate + 2 NAD+ <=> Folate + 2 NADH + 2 H+ (R00937, EC 1.5.1.3). Catalysed by dihydrofolate reductase: fola.
Tetrahydrofolate <=> THF-L-glutamate. ATP + Tetrahydrofolate + L-Glutamate <=> ADP + Orthophosphate + THF-L-glutamate (R00942, EC 6.3.2.17). Catalysed by dihydrofolate synthase / folylpolyglutamate synthase: folc.
Folate => Tetrahydrofolate. Tetrahydrofolate + 2 NADP+ <=> Folate + 2 NADPH + 2 H+ (R00940, EC 1.5.1.3). Catalysed by dihydrofolate reductase: fola.
Dihydrofolate <=> Folate. Dihydrofolate + NADP+ <=> Folate + NADPH + H+ (R02236, EC 1.5.1.3). Catalysed by dihydrofolate reductase: fola.
7,8-Dihydrobiopterin => Tetrahydrobiopterin. Tetrahydrobiopterin + NADP+ <=> 7,8-Dihydrobiopterin + NADPH + H+ (R11765, EC 1.5.1.3). Catalysed by dihydrofolate reductase: fola.
THF-polyglutamate <=> THF-polyglutamate. ATP + THF-polyglutamate(n) + L-Glutamate <=> ADP + Orthophosphate + THF-polyglutamate(n+1) (R04241, EC 6.3.2.17). Catalysed by dihydrofolate synthase / folylpolyglutamate synthase: folc.

Modules complete in this genome:
PreQ1 biosynthesis, GTP => 7-Aminomethyl-7-deazaguanine (M00988)
